# Cardiolipin Biosynthesis CL(14:1(11Z)/14:1(11Z)/16:1(11Z)/28:1(9Z)) (SMP0008567, PW009425)

Organism: Saccharomyces cerevisiae
Category: Metabolic

## Summary
The biosynthesis of cardiolipin (CL) begins in the endoplasmic reticulum. Glycerone phosphate interacts with an NADPH resulting in the release of NADP and glycerol 3-phosphate. Glycerol 3-phosphate reacts with glycerol-3-phosphate O-acyltransferase resulting in the release of 1-acyl-sn-glycerol 3-phosphate (lysophosphatidic acid or LysoPA). The resulting compound reacts with an acyl-CoA via lysophosphatidate acyltransferase, resulting in the release of a phosphatidic acid (PA or 1,2-diacyl-sn-glycerol 3-phosphate). Phosphatidic acid is transported to the mitochondrial outer membrane. Once in, it gets transported into the mitochondrial inner membrane. The phosphatidic acid reacts with cytidine triphosphate through a phosphatidate cytidyltransferase resulting in the release of a CDP-diacylglycerol (CDP-DG). The resulting compound reacts with a glycerol 3-phosphate through a CDP-diacylglycerol-glycerol-3-phosphate 3-phosphatidyltransferase resulting in the release of cytidine monophosphate and phosphatidylglycerophosphate (PGP). PGP reacts with phosphatidylglycerophosphatase GEP4 resulting in the release of phosphatidylglycerol (PG). PG reacts with a CDP-DG through a cardiolipin synthase resulting in the release of CL and cytidine monophosphate. Cardiolipin remodelling begins with the removal of an acyl chain to form 1-monolysocardiolipin (1-MLCL) via the lipase Cld1p. This is followed by the enzyme Taz1p transferring an acyl chain from a phospholipid (e.g. phosphatidylcholine) to reform cardiolipin.

## Proteins
Glycerol-3-phosphate O-acyltransferase 2 (GPT2, P36148); Glycerol-3-phosphate O-acyltransferase 1 (SCT1, P32784); acyl-CoA:lyso-phospholipid acyltransferase (ALE1, Q08548); Probable 1-acyl-sn-glycerol-3-phosphate acyltransferase (SLC1, P33333); Lipase 4 (TGL4, P36165); Lysophosphatidic acid:oleoyl-CoA acyltransferase 1 (LOA1, Q06508); Lipase 5 (TGL5, Q12043); CDP-diacylglycerol--glycerol-3-phosphate 3-phosphatidyltransferase (PGS1, P25578); Phosphatidate cytidylyltransferase, mitochondrial (TAM41, P53230); Phosphatidylglycerophosphatase GEP4, mitochondrial (GEP4, P38812); Protein UPS1, mitochondrial (UPS1, Q05776); Mitochondrial distribution and morphology protein 34 (MDM34, P53083); Phosphatidate cytidylyltransferase (CDS1, P38221); Mitochondrial distribution and morphology protein 35 (MDM35, O60200); Maintenance of mitochondrial morphology protein 1 (MMM1, P41800); Mitochondrial distribution and morphology protein 10 (MDM10, P18409); Mitochondrial distribution and morphology protein 12 (MDM12, Q92328); Cardiolipin synthase (CMP-forming) (CRD1, Q07560); lipase Cldp1 (CENPK1137D_3078, N1P9W4); transacylase Taz1p (CENPK1137D_1833, N1NWI7)

## Metabolites
(2E)-Hexadecenoyl-CoA; 1-MLCL(0:0/16:0/16:0/16:0); 1-palmitoylglycerol 3-phosphate; 2-MLCL(16:0/16:0/16:0/0:0); CDP-DG(14:1(11Z)/14:1(11Z)); CDP-DG(16:1(11Z)/28:1(9Z)); CL(14:1(11Z)/14:1(11Z)/16:1(11Z)/28:1(9Z)); Coenzyme A; Cytidine monophosphate; Cytidine triphosphate; Glycerol 3-phosphate; Glycerone phosphate; Hydrogen Ion; NADP; NADPH; PA(14:1(11Z)/14:1(11Z)); PG(16:0/16:0); PGP(16:0/16:0); Palmityl-CoA; Phosphate; Pyrophosphate; Water

## Reactions
1. Hydrogen Ion + Glycerone phosphate + NADPH => NADP + Glycerol 3-phosphate
2. (2E)-Hexadecenoyl-CoA + Glycerol 3-phosphate => Coenzyme A + 1-palmitoylglycerol 3-phosphate; catalyst: Glycerol-3-phosphate O-acyltransferase (GPT2, SCT1)
3. Palmityl-CoA + 1-palmitoylglycerol 3-phosphate => Coenzyme A + PA(14:1(11Z)/14:1(11Z)); catalyst: oleoyl-CoA: lysophosphatidate acyltransferase (LOA1, ALE1, TGL4, SLC1, TGL5)
4. Transport: PA(14:1(11Z)/14:1(11Z)) [Mitochondrial Outer Membrane] => PA(14:1(11Z)/14:1(11Z)) [Inner Membrane]; transporter: Ups1/Mdm35p heterodimer (UPS1, MDM35)
5. Transport: PA(14:1(11Z)/14:1(11Z)) [Endoplasmic Reticulum] => PA(14:1(11Z)/14:1(11Z)) [Mitochondrial Outer Membrane]; transporter: ERMES COMPLEX (MMM1, MDM12, MDM10, MDM34)
6. Cytidine triphosphate + PA(14:1(11Z)/14:1(11Z)) + Hydrogen Ion => Pyrophosphate + CDP-DG(14:1(11Z)/14:1(11Z)); catalyst: Phosphatidate cytidylyltransferase (CDS1, TAM41); EC 2.7.7.41
7. CDP-DG(14:1(11Z)/14:1(11Z)) + Glycerol 3-phosphate => Cytidine monophosphate + PGP(16:0/16:0) + Hydrogen Ion; catalyst: CDP-diacylglycerol--glycerol-3-phosphate 3-phosphatidyltransferase (PGS1); EC 2.7.8.5
8. Water + PGP(16:0/16:0) => PG(16:0/16:0) + Phosphate; catalyst: Phosphatidylglycerophosphatase GEP4, mitochondrial (GEP4); EC 3.1.3.27
9. PG(16:0/16:0) + CDP-DG(16:1(11Z)/28:1(9Z)) => Cytidine monophosphate + Hydrogen Ion + CL(14:1(11Z)/14:1(11Z)/16:1(11Z)/28:1(9Z)); catalyst: Cardiolipin synthase (CMP-forming) (CRD1); EC 2.7.8.41
10. CL(14:1(11Z)/14:1(11Z)/16:1(11Z)/28:1(9Z)) => CL(14:1(11Z)/14:1(11Z)/16:1(11Z)/28:1(9Z)) (the change is not specified)
11. CL(14:1(11Z)/14:1(11Z)/16:1(11Z)/28:1(9Z)) => 1-MLCL(0:0/16:0/16:0/16:0); catalyst: lipase Cldp1 (CENPK1137D_3078)
12. 1-MLCL(0:0/16:0/16:0/16:0) => 2-MLCL(16:0/16:0/16:0/0:0)
13. 2-MLCL(16:0/16:0/16:0/0:0) => 2-MLCL(16:0/16:0/16:0/0:0) (the change is not specified)
14. 2-MLCL(16:0/16:0/16:0/0:0) => CL(14:1(11Z)/14:1(11Z)/16:1(11Z)/28:1(9Z)); catalyst: transacylase Taz1p (CENPK1137D_1833)